One subsystem of AGORA2 Lactobacillus casei 21 1, a genome-scale metabolic model of Lactobacillus casei 21 1, version 2.01: 22 reactions and 38 genes.
Reactions are grouped by the subsystem they have in other AGORA2 strains.

- cellobiose + H2O → 2 D-glucose in the cytoplasm. 1,4-beta-D-Glucan glucohydrolase (EC 3.2.1.21), encoded by WP_003568553.1 or LCA211_RS13760 or LCA211_RS02615 or LCA211_RS14025 or WP_003571586.1 or LCA211_RS11910 or LCA211_RS11310. MetaNetX MNXR6106.
- H2O + alpha-Methyl-D-glucoside ⇌ D-glucose + methanol in the cytoplasm. beta-glucosidase (methyl-alpha-D-glucoside) (EC 3.2.1.21), encoded by WP_003568553.1 or LCA211_RS02615 or LCA211_RS14025 or LCA211_RS13760 or LCA211_RS11910 or WP_003571586.1 or LCA211_RS11310. MetaNetX MNXR94312.
- H2O + beta-Methylglucoside ⇌ D-glucose + methanol in the cytoplasm. beta-glucosidase (EC 3.2.1.21), encoded by LCA211_RS02615 or LCA211_RS14025 or LCA211_RS13760 or WP_003568553.1 or WP_003571586.1 or LCA211_RS11910 or LCA211_RS11310. MetaNetX MNXR94313.
- Maltose + phosphate ⇌ beta D-Glucose 1-phosphate + D-glucose in the cytoplasm. Maltose phosphorylase (EC 2.4.1.8), encoded by (WP_003569586.1 or LCA211_RS09965 or LCA211_RS10010 or WP_003569639.1) and (WP_003569639.1 or LCA211_RS09965 or WP_003569586.1 or LCA211_RS10010). MetaNetX MNXR93724.
- phosphate + Trehalose ⇌ beta D-Glucose 1-phosphate + D-glucose in the cytoplasm. alpha,alpha-Trehalose:orthophosphate beta-D-glucosyltransferase (EC 2.4.1.64), encoded by (LCA211_RS10010 or WP_003569586.1 or LCA211_RS09965 or WP_003569639.1) and (LCA211_RS10010 or LCA211_RS09965 or WP_003569586.1 or WP_003569639.1). MetaNetX MNXR93767.
- 2 Sucrose ⇌ 1F-beta-D-Fructosylsucrose + D-glucose in the cytoplasm. Sucrose:sucrose 1F-beta-D-fructosyltransferase, encoded by LCA211_RS06475 or WP_003660548.1 or LCA211_RS01780 or WP_003571815.1.
- Dextrin + 5 H2O → 6 D-glucose in the cytoplasm. Maltodextrin glucosidase (dextrin) (EC 3.2.1.20), encoded by WP_003569582.1 or WP_003571598.1 or LCA211_RS09975 or LCA211_RS02550 or LCA211_RS10020. MetaNetX MNXR94314.
- H2O + Sucrose 6-phosphate → D-Fructose + D-Glucose 6-phosphate in the cytoplasm. beta-fructofuranosidase (EC 3.2.1.26), no gene assigned. MetaNetX MNXR82862.
- ADP alpha-D-glucoside(2-) → ADP + Glycogen + H+ in the cytoplasm. glycogen synthase (ADPGlc) (EC 2.4.1.21), encoded by LCA211_RS05630. MetaNetX MNXR80378.
- Glycogen + phosphate → D-Glucose 1-phosphate in the cytoplasm. glycogen phosphorylase, encoded by WP_003566615.1 or LCA211_RS05635. MetaNetX MNXR93939.
- 3-Phospho-D-glyceroyl phosphate + D-Glucose 1-phosphate → 3-Phospho-D-glycerate + Alpha-D-Glucose 1,6-bisphosphate in the cytoplasm. 3 phospho D glyceroyl phosphate alpha D glucose 1 phosphate 6 phosphotransferase, encoded by LCA211_RS08290.
- 2 D-Glucose 1-phosphate + H+ → Alpha-D-Glucose 1,6-bisphosphate + D-glucose in the cytoplasm. D Glucose 1 phosphate D glucose 1 phosphate 6 phosphotransferase irreversible, encoded by WP_003567947.1.
- H2O + Isomaltose, Brachiose → 2 D-glucose in the cytoplasm. Isomaltose 6-alpha-D-glucanohydrolase (EC 3.2.1.10), encoded by LCA211_RS10020 or LCA211_RS09975 or LCA211_RS02550 or WP_003571598.1 or WP_003569582.1. MetaNetX MNXR93734.
- H2O + Maltose 6-phosphate → D-Glucose 6-phosphate + D-glucose in the cytoplasm. maltose-6-phosphate hydrolase (EC 3.2.1.122), encoded by LCA211_RS02425. MetaNetX MNXR93691.
- H2O + maltoheptaose → D-glucose + Maltohexaose in the cytoplasm. Maltodextrin glucosidase (maltoheptaose) (EC 3.2.1.1), encoded by WP_003569582.1 or WP_003571598.1 or LCA211_RS02550 or LCA211_RS09975 or LCA211_RS10020. MetaNetX MNXR94230.
- H2O + Maltohexaose → D-glucose + maltopentaose in the cytoplasm. Maltodextrin glucosidase (maltohexaose) (EC 3.2.1.1), encoded by LCA211_RS10020 or WP_003571598.1 or WP_003569582.1 or LCA211_RS02550 or LCA211_RS09975. MetaNetX MNXR94229.
- H2O + maltopentaose → D-glucose + Maltotetraose in the cytoplasm. Maltodextrin glucosidase (maltopentaose) (EC 3.2.1.1), encoded by LCA211_RS10020 or LCA211_RS09975 or LCA211_RS02550 or WP_003569582.1 or WP_003571598.1. MetaNetX MNXR93798.
- H2O + Maltotetraose → D-glucose + maltotriose in the cytoplasm. Maltodextrin glucosidase (maltotetraose) (EC 3.2.1.1), encoded by LCA211_RS02550 or LCA211_RS09975 or WP_003569582.1 or WP_003571598.1 or LCA211_RS10020. MetaNetX MNXR94228.
- H2O + maltotriose → D-glucose + Maltose in the cytoplasm. Maltodextrin Glucosidase (Maltotriose) (EC 3.2.1.20), encoded by WP_003569582.1 or WP_003571598.1 or LCA211_RS02550 or LCA211_RS09975 or LCA211_RS10020. MetaNetX MNXR101619.
- H2O + Maltose → 2 D-glucose in the cytoplasm. Alpha-Glucosidase (EC 3.2.1.20), encoded by WP_003571598.1 or WP_003569582.1 or LCA211_RS02550 or LCA211_RS09975 or LCA211_RS10020 or WP_003568993.1 or LCA211_RS12095 or LCA211_RS13770 or LCA211_RS02230 or WP_003571589.1 or LCA211_RS02600 or WP_025598699.1. KEGG R00028; MetaNetX MNXR101350.
- Acetyl-CoA + Maltose ⇌ Acetyl-maltose + CoA in the cytoplasm. maltose O-acetyltransferase (EC 2.3.1.79), encoded by LCA211_RS03770 or WP_003568292.1. MetaNetX MNXR3392.
- H2O + alpha,alpha-Trehalose 6-phosphate → D-Glucose 6-phosphate + D-glucose in the cytoplasm. trehalose-6-phosphate hydrolase (EC 3.2.1.93), encoded by LCA211_RS02555 or LCA211_RS11650 or LCA211_RS12085. MetaNetX MNXR93690.

Genes: WP_003568553.1, LCA211_RS13760, LCA211_RS02615, LCA211_RS14025, WP_003571586.1, LCA211_RS11910, LCA211_RS11310, WP_003569582.1, WP_003571598.1, LCA211_RS09975, LCA211_RS02550, LCA211_RS10020, LCA211_RS08290, WP_003567947.1, WP_003566615.1, LCA211_RS05635, LCA211_RS05630, WP_003568993.1, LCA211_RS12095, LCA211_RS13770, LCA211_RS02230, WP_003571589.1, LCA211_RS02600, WP_025598699.1, LCA211_RS02425, LCA211_RS03770, WP_003568292.1, WP_003569586.1, LCA211_RS09965, LCA211_RS10010, WP_003569639.1, LCA211_RS06475, WP_003660548.1, LCA211_RS01780, WP_003571815.1, LCA211_RS02555, LCA211_RS11650, LCA211_RS12085

Subsystem: Starch and sucrose metabolism